AGORA2 Enterococcus faecalis T8: N-glycan degradation
Organism: Enterococcus faecalis T8
5 reactions and 9 genes.

1. CMP-N-acetylneuraminate:alpha-N-acetylneuraminyl-2,3-beta-D-galactoside alpha-2,8-N-acetylneuraminyltransferase
   CMP-N-acetyl-beta-neuraminate(2-) + alpha-N-acetylneuraminosyl-(2->3)-beta-D-galactosyl-(1->4)-beta-D-glucosylceramide(1-) ⇌ CMP + GD3 + proton  (cytosol)
   Genes: EFYG_RS06135

2. CMP-N-acetylneuraminate:alpha-N-acetylneuraminyl-2,3-beta-D-galactoside alpha-2,8-N-acetylneuraminyltransferase
   alpha-N-Acetylneuraminyl-2,3-beta-D-galactosyl-R + CMP-N-acetyl-beta-neuraminate(2-) ⇌ alpha-N-Acetylneuraminyl-2,8-alpha-N-acetylneuraminyl-2,3-beta-D- galactosyl-R + CMP + proton  (cytosol)
   Genes: EFYG_RS06135

3. Acylneuraminyl hydrolase
   N-acetylneuraminate + GT1b ⇌ GQ1 + Water  (cytosol)
   Genes: EFYG_RS07450 or EFYG_RS07425 or EFYG_RS08835 or EFYG_RS06320 or WP_002388046.1

4. Acylneuraminyl hydrolase
   N-acetylneuraminate + D-galactosyl-N-acylsphingosine + proton ⇌ N-Acetylneuraminyl-Galactosylceramide + Water  (cytosol)
   Genes: EFYG_RS06320 or WP_002388046.1 or EFYG_RS07425 or EFYG_RS07450 or EFYG_RS08835

5. D-Galactosyl-N-acetyl-D-galactosaminyl-(N-acetylneuraminyl)-D- galactosyl-D-glucosylceramide galactohydrolase
   ganglioside GM1 + Water ⇌ N-Acetyl-D-galactosaminyl-1,4-beta-N-acetylneuraminyl-2,3-alpha-D- galactosyl-1,4-beta-D-glucosylceramide + D-Galactose  (cytosol)
   Genes: WP_002297670.1 or WP_002360118.1 or EFYG_RS09760

Genes: EFYG_RS06135, EFYG_RS07450, EFYG_RS07425, EFYG_RS08835, EFYG_RS06320, WP_002388046.1, WP_002297670.1, WP_002360118.1, EFYG_RS09760